One subsystem of reduced_model_S40 (LewisLabUCSD/iCHO3K), a genome-scale metabolic model of an organism or community that the file does not name: 3 reactions and 2 genes.

1. adenine phosphoribosyltransferase, EC 2.4.2.7, 2.4.2.8
   adenine + 5-phospho-alpha-d-ribose 1-diphosphate → amp c10h12n5o7p + diphosphate  (cytosol)
   Genes: Aprt

2. guanine phosphoribosyltransferase, EC 2.4.2.22, 2.4.2.7, 2.4.2.8
   5-phospho-alpha-d-ribose 1-diphosphate + guanine → diphosphate + gmp c10h12n5o8p  (cytosol)
   Genes: Hprt1

3. hypoxanthine phosphoribosyltransferase (Hypoxanthine), EC 2.4.2.8
   5-phospho-alpha-d-ribose 1-diphosphate + hypoxanthine → diphosphate + imp c10h11n4o8p  (cytosol)
   Genes: Hprt1

Genes: Aprt, Hprt1

Subsystem: NUCLEOTIDE SALVAGE PATHWAY